Fatty acid elongation in Yarrowia lipolytica
Subsystem of Genome-scale model of Yarrowia lipolytica W29 (yhong075-sketch/iyali26_gem), a genome-scale metabolic model of Yarrowia lipolytica. It holds 34 reactions and 6 genes.

1. fatty-acid--CoA ligase (decanoate), EC 6.2.1.3, 6.2.1.2
   CoA + ATP + decanoate → decanoyl-CoA + AMP + diphosphate  (peroxisome)
   Genes: YALI1_E19172g [YALI1E19172g]

2. fatty-acid--CoA ligase (dodecanoate)
   CoA + ATP + laurate → lauroyl-CoA + AMP + diphosphate  (peroxisome)
   Genes: YALI1_E19172g [YALI1E19172g]

3. fatty-acid--CoA ligase (hexadecanoate), EC 6.2.1.3
   CoA + ATP + palmitate → palmitoyl-CoA + AMP + diphosphate  (peroxisome)
   Genes: YALI1_E19172g [YALI1E19172g]

4. fatty-acid--CoA ligase (octanoate), EC 6.2.1.3, 6.2.1.2, 6.2.1.1
   CoA + ATP + octanoate → octanoyl-CoA + AMP + diphosphate  (peroxisome)
   Genes: YALI1_E19172g [YALI1E19172g]

5. fatty-acid--CoA ligase (tetradecanoate), EC 6.2.1.3, 6.2.1.-
   CoA + ATP + myristate → myristoyl-CoA + AMP + diphosphate  (peroxisome)
   Genes: YALI1_E19172g [YALI1E19172g]

6. elongase I (3-oxotetradecanoyl-CoA), EC 2.3.1.199, 2.3.1.-
   lauroyl-CoA + malonyl-CoA → CoA + CO2 + 3-oxotetradecanoyl-CoA  (endosomal membrane)
   Genes: YALI1_B26350g [YALI1B26350g]

7. B-ketoacyl-CoA reductase ((S)-3-hydroxytetradecanoyl-CoA), EC 1.1.1.330
   H+_p+1 + 3-oxotetradecanoyl-CoA + NADPH → NADP(+)_C21H28N7O17P3 + (S)-3-hydroxytetradecanoyl-CoA  (endosomal membrane)
   Genes: COBRAProtein882 [YALI1A06453g]

8. B-hydroxyacyl-CoA dehydratase (trans-tetradec-2-enoyl-CoA), EC 4.2.1.74, 4.2.1.134
   (S)-3-hydroxytetradecanoyl-CoA ⇌ H2O + trans-tetradec-2-enoyl-CoA + 4 H+_p+1  (endosomal membrane)
   Genes: YALI1_F15781g [YALI1F15781g]

9. trans-2-enoyl-CoA reductase (n-C14:0CoA), EC 1.3.1.93
   5 H+_p+1 + NADPH + trans-tetradec-2-enoyl-CoA → myristoyl-CoA + NADP(+)_C21H28N7O17P3  (endosomal membrane)
   Genes: YALI1_A05116g [YALI1A05116g]

10. elongase I (3-oxopalmitoyl-CoA), EC 2.3.1.199, 2.3.1.-
   malonyl-CoA + myristoyl-CoA → 4 H+_p+1 + CoA + CO2 + 3-oxopalmitoyl-CoA  (endosomal membrane)
   Genes: YALI1_B26350g [YALI1B26350g]

11. B-ketoacyl-CoA reductase ((S)-3-hydroxypalmitoyl-CoA), EC 1.1.1.330
   5 H+_p+1 + 3-oxopalmitoyl-CoA + NADPH → NADP(+)_C21H28N7O17P3 + (S)-3-hydroxypalmitoyl-CoA  (endosomal membrane)
   Genes: COBRAProtein882 [YALI1A06453g]

12. B-hydroxyacyl-CoA dehydratase (trans-hexadec-2-enoyl-CoA), EC 4.2.1.74, 4.2.1.134
   (S)-3-hydroxypalmitoyl-CoA ⇌ H2O + trans-hexadec-2-enoyl-CoA  (endosomal membrane)
   Genes: YALI1_F15781g [YALI1F15781g]

13. trans-2-enoyl-CoA reductase (n-C16:0CoA), EC 1.3.1.93
   H+_p+1 + NADPH + trans-hexadec-2-enoyl-CoA → palmitoyl-CoA + NADP(+)_C21H28N7O17P3  (endosomal membrane)
   Genes: YALI1_A05116g [YALI1A05116g]

14. elongase II (3-oxooctadecanoyl-CoA), EC 2.3.1.199, 2.3.1.-
   malonyl-CoA + palmitoyl-CoA → CoA + CO2 + 3-oxooctadecanoyl-CoA  (endosomal membrane)
   Genes: YALI1_B26350g [YALI1B26350g]

15. B-ketoacyl-CoA reductase (3-hydroxyoctadecanoyl-CoA), EC 1.1.1.330
   H+_p+1 + 3-oxooctadecanoyl-CoA + NADPH → NADP(+)_C21H28N7O17P3 + 3-hydroxyoctadecanoyl-CoA  (endosomal membrane)
   Genes: COBRAProtein882 [YALI1A06453g]

16. B-hydroxyacyl-CoA dehydratase (trans-octadec-2-enoyl-CoA), EC 4.2.1.74, 4.2.1.134
   3-hydroxyoctadecanoyl-CoA ⇌ H2O + trans-octadec-2-enoyl-CoA  (endosomal membrane)
   Genes: YALI1_F15781g [YALI1F15781g]

17. trans-2-enoyl-CoA reductase (n-C18:0CoA), EC 1.3.1.93
   H+_p+1 + NADPH + trans-octadec-2-enoyl-CoA → stearoyl-CoA + NADP(+)_C21H28N7O17P3  (endosomal membrane)
   Genes: YALI1_A05116g [YALI1A05116g]

18. elongase II or III (3-oxoicosanoyl-CoA), EC 2.3.1.199, 2.3.1.-
   malonyl-CoA + stearoyl-CoA → CoA + CO2 + 3-oxoicosanoyl-CoA  (endosomal membrane)
   Genes: YALI1_B26350g [YALI1B26350g]

19. B-ketoacyl-CoA reductase (3-hydroxyicosanoyl-CoA), EC 1.1.1.330
   H+_p+1 + 3-oxoicosanoyl-CoA + NADPH → NADP(+)_C21H28N7O17P3 + 3-hydroxyicosanoyl-CoA  (endosomal membrane)
   Genes: COBRAProtein882 [YALI1A06453g]

20. B-hydroxyacyl-CoA dehydratase (trans-icos-2-enoyl-CoA), EC 4.2.1.74, 4.2.1.134
   3-hydroxyicosanoyl-CoA ⇌ H2O + trans-icos-2-enoyl-CoA  (endosomal membrane)
   Genes: YALI1_F15781g [YALI1F15781g]

21. trans-2-enoyl-CoA reductase (n-C20:0CoA), EC 1.3.1.93
   H+_p+1 + NADPH + trans-icos-2-enoyl-CoA → icosanoyl-CoA + NADP(+)_C21H28N7O17P3  (endosomal membrane)
   Genes: YALI1_A05116g [YALI1A05116g]

22. elongase II or III (3-oxodocosanoyl-CoA), EC 2.3.1.199, 2.3.1.-
   H+_p+1 + malonyl-CoA + icosanoyl-CoA → CoA + CO2 + 3-oxodocosanoyl-CoA  (endosomal membrane)
   Genes: YALI1_B26350g [YALI1B26350g]

23. B-ketoacyl-CoA reductase (3-hydroxydocosanoyl-CoA), EC 1.1.1.330
   H+_p+1 + 3-oxodocosanoyl-CoA + NADPH → NADP(+)_C21H28N7O17P3 + 3-hydroxydocosanoyl-CoA  (endosomal membrane)
   Genes: COBRAProtein882 [YALI1A06453g]

24. B-hydroxyacyl-CoA dehydratase (trans-docos-2-enoyl-CoA), EC 4.2.1.74, 4.2.1.134
   3-hydroxydocosanoyl-CoA ⇌ H2O + trans-docos-2-enoyl-CoA  (endosomal membrane)
   Genes: YALI1_F15781g [YALI1F15781g]

25. trans-2-enoyl-CoA reductase (n-C22:0CoA), EC 1.3.1.93
   H+_p+1 + NADPH + trans-docos-2-enoyl-CoA → docosanoyl-CoA + NADP(+)_C21H28N7O17P3  (endosomal membrane)
   Genes: YALI1_A05116g [YALI1A05116g]

26. elongase II or III (3-oxotetracosanoyl-CoA), EC 2.3.1.199, 2.3.1.-
   malonyl-CoA + docosanoyl-CoA → CoA + CO2 + 3-oxotetracosanoyl-CoA  (endosomal membrane)
   Genes: YALI1_B26350g [YALI1B26350g]

27. B-ketoacyl-CoA reductase (3-hydroxytetracosanoyl-CoA), EC 1.1.1.330
   H+_p+1 + 3-oxotetracosanoyl-CoA + NADPH → NADP(+)_C21H28N7O17P3 + 3-hydroxytetracosanoyl-CoA  (endosomal membrane)
   Genes: COBRAProtein882 [YALI1A06453g]

28. B-hydroxyacyl-CoA dehydratase (trans-tetracos-2-enoyl-CoA), EC 4.2.1.74, 4.2.1.134
   3-hydroxytetracosanoyl-CoA ⇌ H2O + trans-tetracos-2-enoyl-CoA  (endosomal membrane)
   Genes: YALI1_F15781g [YALI1F15781g]

29. trans-2-enoyl-CoA reductase (n-C24:0CoA), EC 1.3.1.93
   H+_p+1 + NADPH + trans-tetracos-2-enoyl-CoA → tetracosanoyl-CoA + NADP(+)_C21H28N7O17P3  (endosomal membrane)
   Genes: YALI1_A05116g [YALI1A05116g]

30. elongase III (3-oxohexacosanoyl-CoA), EC 2.3.1.199, 2.3.1.-
   malonyl-CoA + tetracosanoyl-CoA → CoA + CO2 + 3-oxohexacosanoyl-CoA  (endosomal membrane)
   Genes: YALI1_B26350g [YALI1B26350g]

31. B-ketoacyl-CoA reductase ((S)-3-hydroxyhexacosanoyl-CoA), EC 1.1.1.330
   H+_p+1 + 3-oxohexacosanoyl-CoA + NADPH → NADP(+)_C21H28N7O17P3 + (S)-3-hydroxyhexacosanoyl-CoA  (endosomal membrane)
   Genes: COBRAProtein882 [YALI1A06453g]

32. B-hydroxyacyl-CoA dehydratase (trans-hexacos-2-enoyl-CoA), EC 4.2.1.74, 4.2.1.134
   (S)-3-hydroxyhexacosanoyl-CoA ⇌ H2O + trans-hexacos-2-enoyl-CoA  (endosomal membrane)
   Genes: YALI1_F15781g [YALI1F15781g]

33. trans-2-enoyl-CoA reductase (n-C26:0CoA), EC 1.3.1.93
   H+_p+1 + NADPH + trans-hexacos-2-enoyl-CoA → NADP(+)_C21H28N7O17P3 + hexacosanoyl-CoA  (endosomal membrane)
   Genes: YALI1_A05116g [YALI1A05116g]

34. oleoyl-CoA desaturase (n-C18:1CoA - n-C18:2CoA), ER membrane, EC 1.14.19.1
   oleoyl-CoA + oxygen + NADH → 2 H2O + NAD + linoleoyl-CoA  (endosomal membrane)
   Genes: YALI1_C07638g [YALI1C07638g]